Pathway: Taurine and hypotaurine metabolism - Microbacterium sp. 1.5R
KEGG pathway micr00430
Organism: Microbacterium sp. 1.5R (Prokaryotes > Bacteria > Actinomycetota > Microbacterium)
Projected from a reference pathway through KEGG orthologs, so not all of it need apply to this organism.
Class: Metabolism > Metabolism of other amino acids

## Phosphate acetyltransferase-acetate kinase pathway, acetyl-CoA => acetate (module M00579, complete in this genome)
1. Acetyl-CoA <=> Acetyl phosphate. Acetyl-CoA + Orthophosphate <=> CoA + Acetyl phosphate (R00230, EC 2.3.1.8). Catalysed by phosphate acetyltransferase: BMW26_12655.
2. Acetyl phosphate <=> Acetate. ATP + Acetate <=> ADP + Acetyl phosphate (R00315, EC 2.7.2.1). Catalysed by acetate kinase: BMW26_12650.

## Further reactions
* 2-Oxoglutarate + Taurine => L-Glutamate + Sulfoacetaldehyde. Taurine + 2-Oxoglutarate <=> Sulfoacetaldehyde + L-Glutamate (R01684, EC 2.6.1.55). Catalysed by taurine---2-oxoglutarate transaminase: BMW26_15145.
* L-Alanine <=> Pyruvate. L-Alanine + NAD+ + H2O <=> Pyruvate + Ammonia + NADH + H+ (R00396, EC 1.4.1.1). Catalysed by alanine dehydrogenase: BMW26_12945.

## Modules complete in this genome
* Phosphate acetyltransferase-acetate kinase pathway, acetyl-CoA => acetate (M00579)
